One subsystem of AGORA2 Bacillus wiedmannii BAG6X1 1, a genome-scale metabolic model of Bacillus wiedmannii BAG6X1 1, version 2.01: 72 reactions and 41 genes.

1. CDP-glycerol polyglycerophosphate glycerophosphotransferase
   N-Acetyl-beta-D-mannosaminyl-1,4-N-acetyl-D- glucosaminyldiphosphoundecaprenol + 45 CDPglycerol <-> 45 CMP + 45 proton + Prenol-45n teichoic acid  (cytosol)

2. D-alanine-polyphosphoribitol ligase
   45 D-alanine + 45 ATP + Prenol-45n teichoic acid -> 45 AMP + 45 Water + 45 Diphosphate + Prenol-45n teichoic acid-alanine substituted  (cytosol)
   Genes: Bacillus_wiedmannii_BAG6X1_1__.RAST.CDS.841 and Bacillus_wiedmannii_BAG6X1_1__.RAST.CDS.842 and Bacillus_wiedmannii_BAG6X1_1__.RAST.CDS.843 and (Bacillus_wiedmannii_BAG6X1_1__.RAST.CDS.840 or Bacillus_wiedmannii_BAG6X1_1__.RAST.CDS.2371)

3. Teichoic acid D-alanine substituted export
   Peptidoglycan polymer (n-1 subunits) + Prenol-45n teichoic acid-alanine substituted <-> glycerol teichoic acid (n=45), linked, D-ala substituted + Undecaprenyl phosphate  (cytosol)

4. UDP-N-acetylglucosamine:undecaprenylphosphate N-acetylglucosamine -1-phosphate transferase, EC 2.7.8.33
   UDP-N-acetyl-alpha-D-glucosamine(2-) + Undecaprenyl phosphate -> UMP + Undecaprenyl diphospho N-acetyl-glucosamine  (cytosol)
   Genes: Bacillus_wiedmannii_BAG6X1_1__.RAST.CDS.4928

5. Minor teichoic acid synthesis (n=30)
   Water + 30 UDP-N-acetyl-D-galactosamine(2-) + 30 UDPglucose <-> minor teichoic acid (acetylgalactosamine glucose phosphate, n=30) + 30 UDP + 30 UMP  (cytosol)

6. teichuronic acid n=45 unlinked GalNAc-GlcA repeated
   45 UDP-N-acetyl-D-galactosamine(2-) + 45 UDP-D-glucuronate <-> 45 proton + teichuronic acid (GlcA + GalNac, 45 repeating unit) + 45 UDP + 45 UMP  (cytosol)
   Genes: unknown gene and Bacillus_wiedmannii_BAG6X1_1__.RAST.CDS.1065 and unknown genes and Bacillus_wiedmannii_BAG6X1_1__.RAST.CDS.1064 and unknown gene

7. phospho-N-acetylmuramoyl-pentapeptide-transferase (gamma-glutamate), EC 2.7.8.13
   UDP-N-acetylmuramoyl-L-alanyl-gamma-D-glutamyl-L-lysyl-D-alanyl-D-alanine + Undecaprenyl phosphate -> Undecaprenyl-diphospho-N-acetylmuramoyl-L-alanyl-gamma-D-glutamyl-L-lysyl-D-alanyl-D-alanine + UMP  (cytosol)
   Genes: Bacillus_wiedmannii_BAG6X1_1__.RAST.CDS.3612

8. UDP-N-acetylglucosamine-N-acetylmuramyl-(pentapeptide)pyrophosphoryl-undecaprenol N-acetylglucosamine transferase, EC 2.4.1.227
   Undecaprenyl-diphospho-N-acetylmuramoyl-L-alanyl-gamma-D-glutamyl-L-lysyl-D-alanyl-D-alanine + UDP-N-acetyl-alpha-D-glucosamine(2-) -> proton + Undecaprenyl-diphospho-N-acetylmuramoyl-(N-acetylglucosamine)-L-alanyl-gamma-D-glutamyl-L-lysyl-D-alanyl-D-alanine + UDP  (cytosol)
   Genes: Bacillus_wiedmannii_BAG6X1_1__.RAST.CDS.3609 or Bacillus_wiedmannii_BAG6X1_1__.RAST.CDS.3969 or Bacillus_wiedmannii_BAG6X1_1__.RAST.CDS.3418

9. glutamine synthetase (uaaGgla), EC 6.3.1.2
   ATP + Ammonium + Undecaprenyl-diphospho-N-acetylmuramoyl-(N-acetylglucosamine)-L-alanyl-gamma-D-glutamyl-L-lysyl-D-alanyl-D-alanine -> ADP + proton + hydrogenphosphate + Undecaprenyl-diphospho-N-acetylmuramoyl-(N-acetylglucosamine)-L-alanyl-D-isoglutaminyl-L-lysyl-D-alanyl-D-alanine  (cytosol)
   Genes: Bacillus_wiedmannii_BAG6X1_1__.RAST.CDS.3371

10. phospho-N-acetylmuramoyl-pentapeptide-transferase (meso-2,6-diaminopimelate), EC 2.7.8.13
   Undecaprenyl phosphate + UDP-N-acetylmuramoyl-L-alanyl-D-glutamyl-meso-2,6-diaminopimeloyl-D-alanyl-D-alanine -> Undecaprenyl-diphospho-N-acetylmuramoyl-L-alanyl-D-glutamyl-meso-2,6-diaminopimeloyl-D-alanyl-D-alanine + UMP  (cytosol)
   Genes: Bacillus_wiedmannii_BAG6X1_1__.RAST.CDS.3612

11. UDP-N-acetylglucosamine-N-acetylmuramyl-(pentapeptide)pyrophosphoryl-undecaprenol N-acetylglucosamine transferase, EC 2.4.1.227
   UDP-N-acetyl-alpha-D-glucosamine(2-) + Undecaprenyl-diphospho-N-acetylmuramoyl-L-alanyl-D-glutamyl-meso-2,6-diaminopimeloyl-D-alanyl-D-alanine -> proton + Undecaprenyl-diphospho-N-acetylmuramoyl-(N-acetylglucosamine)-L-ala-D-glu-meso-2,6-diaminopimeloyl-D-ala-D-ala + UDP  (cytosol)
   Genes: Bacillus_wiedmannii_BAG6X1_1__.RAST.CDS.3969 or Bacillus_wiedmannii_BAG6X1_1__.RAST.CDS.3418 or Bacillus_wiedmannii_BAG6X1_1__.RAST.CDS.3609

12. glutamine synthetase (uaagmda), EC 6.3.1.2
   ATP + Ammonium + Undecaprenyl-diphospho-N-acetylmuramoyl-(N-acetylglucosamine)-L-ala-D-glu-meso-2,6-diaminopimeloyl-D-ala-D-ala -> ADP + proton + hydrogenphosphate + Undecaprenyl-diphospho-N-acetylmuramoyl-(N-acetylglucosamine)-L-alanyl-D-glutaminyl-meso-2,6-diaminopimeloyl-D-alanyl-D-alanine  (cytosol)
   Genes: Bacillus_wiedmannii_BAG6X1_1__.RAST.CDS.3371

13. Peptidoglycan subunit synthesis
   Peptidoglycan polymer (n-1 subunits) + proton + Undecaprenyl-diphospho-N-acetylmuramoyl-(N-acetylglucosamine)-L-ala-D-glu-meso-2,6-diaminopimeloyl-D-ala-D-ala -> Peptidoglycan polymer (n subunits) + Carbon dioxide + Undecaprenyl diphosphate  (cytosol)
   Genes: Bacillus_wiedmannii_BAG6X1_1__.RAST.CDS.552 or Bacillus_wiedmannii_BAG6X1_1__.RAST.CDS.1819 or Bacillus_wiedmannii_BAG6X1_1__.RAST.CDS.928 or Bacillus_wiedmannii_BAG6X1_1__.RAST.CDS.5123 or Bacillus_wiedmannii_BAG6X1_1__.RAST.CDS.1023

14. undecaprenyl-diphosphatase, EC 3.6.1.27
   Water + Undecaprenyl diphosphate -> proton + hydrogenphosphate + Undecaprenyl phosphate  (cytosol)
   Genes: Bacillus_wiedmannii_BAG6X1_1__.RAST.CDS.855 or Bacillus_wiedmannii_BAG6X1_1__.RAST.CDS.2219 or Bacillus_wiedmannii_BAG6X1_1__.RAST.CDS.147

15. Teichoic acid glucose substituted export
   Peptidoglycan polymer (n-1 subunits) + Prenol-45n teichoic acid-glucose substituted <-> glycerol teichoic acid (n=45), linked, glucose substituted + Undecaprenyl phosphate  (cytosol)

16. Teichoic acid unsubstituted export
   Peptidoglycan polymer (n-1 subunits) + Prenol-45n teichoic acid <-> glycerol teichoic acid (n=45), linked, unsubstituted + Undecaprenyl phosphate  (cytosol)

17. Polyglycerol-phosphate alpha-glucosyltransferase
   Prenol-45n teichoic acid + 45 UDPglucose <-> 45 proton + Prenol-45n teichoic acid-glucose substituted + 45 UDP  (cytosol)
   Genes: Bacillus_wiedmannii_BAG6X1_1__.RAST.CDS.5170

18. glucosamine-1-phosphate N-acetyltransferase, EC 2.3.1.157
   Acetyl-CoA + D-Glucosamine 1-phosphate -> N-Acetyl-D-glucosamine 1-phosphate + Coenzyme A + proton  (cytosol)
   Genes: 1053194.3.5706_5_4.peg

19. glutamine synthetase (uaaAgld), EC 6.3.1.2
   ATP + Ammonium + Undecaprenyl-diphospho-N-acetylmuramoyl-(N-acetylglucosamine)-L-alanyl-D-glutamyl-L-lysyl-D-alanyl-D-alanine -> ADP + proton + hydrogenphosphate + Undecaprenyl-diphospho-N-acetylmuramoyl-(N-acetylglucosamine)-L-alanyl-D-glutaminyl-L-lysyl-D-alanyl-D-alanine  (cytosol)
   Genes: Bacillus_wiedmannii_BAG6X1_1__.RAST.CDS.3371

20. Hexadecanoyl(palmitoyl)-glycerol-3-phosphate O-acyltransferase
   Glycerol 3-phosphate + fa6coa,Iso-C16:0 CoA Isohexadecanoyl-CoA <-> 1-hexadecanoyl-sn-glycerol 3-phosphate + Coenzyme A  (cytosol)
   Genes: Bacillus_wiedmannii_BAG6X1_1__.RAST.CDS.3551 and Bacillus_wiedmannii_BAG6X1_1__.RAST.CDS.3281

21. isoheptadecanoyl-UDP-glucosyltransferase (monoglucosyl)
   1,2-Diisoheptadecanoyl-sn-glycerol + UDPglucose <-> proton + Monoglucosyl-1,2 diisoheptadecanoylglycerol + UDP  (cytosol)
   Genes: Bacillus_wiedmannii_BAG6X1_1__.RAST.CDS.5289

22. isoheptadecanoyl-UDP-glucosyltransferase (diglucosyl)
   Monoglucosyl-1,2 diisoheptadecanoylglycerol + UDPglucose <-> Diglucosyl-1,2 diisoheptadecanoylglycerol + proton + UDP  (cytosol)
   Genes: Bacillus_wiedmannii_BAG6X1_1__.RAST.CDS.5289

23. isopentadecanoyl-UDP-glucosyltransferase (monoglucosyl)
   1,2-Diisopentadecanoyl-sn-glycerol + UDPglucose <-> proton + Monoglucosyl-1,2 diisopentadecanoylglycerol + UDP  (cytosol)
   Genes: Bacillus_wiedmannii_BAG6X1_1__.RAST.CDS.5289

24. isopentadecanoyl-UDP-glucosyltransferase (diglucosyl)
   Monoglucosyl-1,2 diisopentadecanoylglycerol + UDPglucose <-> Diglucosyl-1,2 diisopentadecanoylglycerol + proton + UDP  (cytosol)
   Genes: Bacillus_wiedmannii_BAG6X1_1__.RAST.CDS.5289

25. isotetradecanoyl-UDP-glucosyltransferase (monoglucosyl)
   1,2-Diisotetradecanoyl-sn-glycerol + UDPglucose <-> proton + Monoglucosyl-1,2 diisotetradecanoylglycerol + UDP  (cytosol)
   Genes: Bacillus_wiedmannii_BAG6X1_1__.RAST.CDS.5289

26. isotetradecanoyl-UDP-glucosyltransferase (diglucosyl)
   Monoglucosyl-1,2 diisotetradecanoylglycerol + UDPglucose <-> Diglucosyl-1,2 diisotetradecanoylglycerol + proton + UDP  (cytosol)
   Genes: Bacillus_wiedmannii_BAG6X1_1__.RAST.CDS.5289

27. isohexadecanoyl-UDP-glucosyltransferase (monoglucosyl)
   1,2-Diisohexadecanoyl-sn-glycerol + UDPglucose <-> proton + Monoglucosyl-1,2 diisohexadecanoylglycerol + UDP  (cytosol)
   Genes: Bacillus_wiedmannii_BAG6X1_1__.RAST.CDS.5289

28. isohexadecanoyl-UDP-glucosyltransferase (diglucosyl)
   Monoglucosyl-1,2 diisohexadecanoylglycerol + UDPglucose <-> Diglucosyl-1,2 diisohexadecanoylglycerol + proton + UDP  (cytosol)
   Genes: Bacillus_wiedmannii_BAG6X1_1__.RAST.CDS.5289

29. Myristoyl-UDP-glucosyltransferase monoglucosyl
   1,2-Diacyl-sn-glycerol (ditetradecanoyl, n-C14:0) + UDPglucose <-> proton + Monoglucosyl-1,2 dimyristoylglycerol + UDP  (cytosol)
   Genes: Bacillus_wiedmannii_BAG6X1_1__.RAST.CDS.5289

30. Myristoyl-UDP-glucosyltransferase diglucosyl
   Monoglucosyl-1,2 dimyristoylglycerol + UDPglucose <-> Diglucosyl-1,2 dimyristoylglycerol + proton + UDP  (cytosol)
   Genes: Bacillus_wiedmannii_BAG6X1_1__.RAST.CDS.5289

31. phosphoglucosamine mutase, EC 5.4.2.10
   D-Glucosamine 1-phosphate <-> D-Glucosamine 6-phosphate  (cytosol)
   Genes: 1053194.3.5504_3.peg

32. Palmitoyl-UDP-glucosyltransferase monoglucosyl
   1,2-Diacyl-sn-glycerol (dihexadecanoyl, n-C16:0) + UDPglucose <-> proton + Monoglucosyl-1,2 dipalmitoylglycerol + UDP  (cytosol)
   Genes: Bacillus_wiedmannii_BAG6X1_1__.RAST.CDS.5289

33. Palmitoyl-UDP-glucosyltransferase diglucosyl
   Monoglucosyl-1,2 dipalmitoylglycerol + UDPglucose <-> Diglucosyl-1,2 dipalmitoylglycerol + proton + UDP  (cytosol)
   Genes: Bacillus_wiedmannii_BAG6X1_1__.RAST.CDS.5289

34. Stearoyl-glycerol-3-phosphate O-acyltransferase
   Glycerol 3-phosphate + Stearoyl-CoA (n-C18:0CoA) -> 1-octadecanoyl-sn-glycerol 3-phosphate + Coenzyme A  (cytosol)
   Genes: Bacillus_wiedmannii_BAG6X1_1__.RAST.CDS.3281 and Bacillus_wiedmannii_BAG6X1_1__.RAST.CDS.3551

35. Stearoyl-UDP-glucosyltransferase monoglucosyl
   1,2-Diacyl-sn-glycerol (dioctadecanoyl, n-C18:0) + UDPglucose -> proton + Monoglucosyl-1,2 distearoylglycerol + UDP  (cytosol)
   Genes: Bacillus_wiedmannii_BAG6X1_1__.RAST.CDS.5289

36. Stearoyl-UDP-glucosyltransferase diglucosyl
   Monoglucosyl-1,2 distearoylglycerol + UDPglucose -> Diglucosyl-1,2 distearoylglycerol + proton + UDP  (cytosol)
   Genes: Bacillus_wiedmannii_BAG6X1_1__.RAST.CDS.5289

37. Tetradecanoyl-CoA(myristoyl)-glycerol-3-phosphate O-acyltransferase
   Glycerol 3-phosphate + Tetradecanoyl-CoA (n-C14:0CoA) <-> 1-tetradecanoyl-sn-glycerol 3-phosphate + Coenzyme A  (cytosol)
   Genes: Bacillus_wiedmannii_BAG6X1_1__.RAST.CDS.3281 and Bacillus_wiedmannii_BAG6X1_1__.RAST.CDS.3551

38. DTDP-4-Dehydrorhamnose 3, 5-Epimerase, EC 5.1.3.13
   dTDP-4-dehydro-6-deoxy-alpha-D-glucose(2-) -> dTDP-4-dehydro-6-deoxy-L-mannose(2-)  (cytosol)
   Genes: Bacillus_wiedmannii_BAG6X1_1__.RAST.CDS.5007 or Bacillus_wiedmannii_BAG6X1_1__.RAST.CDS.700

39. Myristoyl-lipoteichoic acid synthesis n=24 linked glucose substituted
   Myristoyllipoteichoic acid (n=24), linked, unsubstituted + 24 UDPglucose <-> 24 proton + Myristoyllipoteichoic acid (n=24), linked, glucose substituted + 24 UDP  (cytosol)
   Genes: Bacillus_wiedmannii_BAG6X1_1__.RAST.CDS.5170

40. Palmitoyl-lipoteichoic acid synthesis n=24 linked glucose substituted
   Palmitoyllipoteichoic acid (n=24), linked, unsubstituted + 24 UDPglucose <-> 24 proton + Palmitoyllipoteichoic acid (n=24), linked, glucose substituted + 24 UDP  (cytosol)
   Genes: Bacillus_wiedmannii_BAG6X1_1__.RAST.CDS.5170

41. Stearoyl-lipoteichoic acsd synthesis n=24 linked glucose substituted
   Stearoyllipoteichoic acid (n=24), linked, unsubstituted + 24 UDPglucose <-> 24 proton + Stearoyllipoteichoic acid (n=24), linked, glucose substituted + 24 UDP  (cytosol)
   Genes: Bacillus_wiedmannii_BAG6X1_1__.RAST.CDS.5170

42. Anteisopentadecanoyl-lipoteichoic acid synthesis n=24 linked glucose substituted
   Anteisopentadecanoyllipoteichoic acid (n=24), linked, unsubstituted + 24 UDPglucose <-> Anteisopentadecanoyllipoteichoic acid (n=24), linked, glucose substituted + 24 proton + 24 UDP  (cytosol)
   Genes: Bacillus_wiedmannii_BAG6X1_1__.RAST.CDS.5170

43. Anteisoheptadecanoyl-lipoteichoic acid synthesis n=24 linked glucose substituted
   Anteisoheptadecanoyllipoteichoic acid (n=24), linked, unsubstituted + 24 UDPglucose <-> Anteisoheptadecanoyllipoteichoic acid (n=24), linked, glucose substituted + 24 proton + 24 UDP  (cytosol)
   Genes: Bacillus_wiedmannii_BAG6X1_1__.RAST.CDS.5170

44. Isotetradecanoyl-lipoteichoic acid synthesis n=24 linked glucose substituted
   Isotetradecanoyllipoteichoic acid (n=24), linked, unsubstituted + 24 UDPglucose <-> 24 proton + Isotetradecanoyllipoteichoic acid (n=24), linked, glucose substituted + 24 UDP  (cytosol)
   Genes: Bacillus_wiedmannii_BAG6X1_1__.RAST.CDS.5170

45. Isopentadecanoyl-lipoteichoic acid synthesis n=24 linked glucose substituted
   Isopentadecanoyllipoteichoic acid (n=24), linked, unsubstituted + 24 UDPglucose <-> 24 proton + Isopentadecanoyllipoteichoic acid (n=24), linked, glucose substituted + 24 UDP  (cytosol)
   Genes: Bacillus_wiedmannii_BAG6X1_1__.RAST.CDS.5170

46. Isohexadecanoyl-lipoteichoic acid synthesis n=24 linked glucose substituted
   Isohexadecanoyllipoteichoic acid (n=24), linked, unsubstituted + 24 UDPglucose <-> 24 proton + Isohexadecanoyllipoteichoic acid (n=24), linked, glucose substituted + 24 UDP  (cytosol)
   Genes: Bacillus_wiedmannii_BAG6X1_1__.RAST.CDS.5170

47. Isoheptadecanoyl-lipoteichoic acid synthesis n=24 linked glucose substituted
   Isoheptadecanoyllipoteichoic acid (n=24), linked, unsubstituted + 24 UDPglucose <-> 24 proton + Isoheptadecanoyllipoteichoic acid (n=24), linked, glucose substituted + 24 UDP  (cytosol)
   Genes: Bacillus_wiedmannii_BAG6X1_1__.RAST.CDS.5170

48. Myristoyl-lipoteichoic acid synthesis n=24 unlinked D-alanine substituted
   24 D-alanine + 24 ATP + Myristoyllipoteichoic acid (n=24), linked, unsubstituted -> 24 AMP + 24 Water + Myristoyllipoteichoic acid (n=24), linked, D-alanine substituted + 24 Diphosphate  (cytosol)
   Genes: Bacillus_wiedmannii_BAG6X1_1__.RAST.CDS.840 or Bacillus_wiedmannii_BAG6X1_1__.RAST.CDS.2371

49. Palmitoyl-lipoteichoic acid synthesis n=24 unlinked D-alanine substituted
   24 D-alanine + 24 ATP + Palmitoyllipoteichoic acid (n=24), linked, unsubstituted -> 24 AMP + 24 Water + Palmitoyllipoteichoic acid (n=24), linked, D-alanine substituted + 24 Diphosphate  (cytosol)
   Genes: Bacillus_wiedmannii_BAG6X1_1__.RAST.CDS.2371 or Bacillus_wiedmannii_BAG6X1_1__.RAST.CDS.840

50. Stearoyl-lipoteichoic acid synthesis n=24 unlinked D-alanine substituted
   24 D-alanine + 24 ATP + Stearoyllipoteichoic acid (n=24), linked, unsubstituted -> 24 AMP + 24 Water + 24 Diphosphate + Stearoyllipoteichoic acid (n=24), linked, D-alanine substituted  (cytosol)
   Genes: Bacillus_wiedmannii_BAG6X1_1__.RAST.CDS.2371 or Bacillus_wiedmannii_BAG6X1_1__.RAST.CDS.840

51. Anteisopentadecanoyl-lipoteichoic acid synthesis n=24 unlinked D-alanine substituted
   Anteisopentadecanoyllipoteichoic acid (n=24), linked, unsubstituted + 24 D-alanine + 24 ATP -> Anteisopentadecanoyllipoteichoic acid (n=24), linked, D-alanine substituted + 24 AMP + 24 Water + 24 Diphosphate  (cytosol)
   Genes: Bacillus_wiedmannii_BAG6X1_1__.RAST.CDS.840 or Bacillus_wiedmannii_BAG6X1_1__.RAST.CDS.2371

52. Anteisoheptadecanoyl-lipoteichoic acid synthesis n=24 unlinked D-alanine substituted
   Anteisoheptadecanoyllipoteichoic acid (n=24), linked, unsubstituted + 24 D-alanine + 24 ATP -> Anteisoheptadecanoyllipoteichoic acid (n=24), linked, D-alanine substituted + 24 AMP + 24 Water + 24 Diphosphate  (cytosol)
   Genes: Bacillus_wiedmannii_BAG6X1_1__.RAST.CDS.2371 or Bacillus_wiedmannii_BAG6X1_1__.RAST.CDS.840

53. Isotetradecanoyl-lipoteichoic acid synthesis n=24 unlinked D-alanine substituted
   24 D-alanine + 24 ATP + Isotetradecanoyllipoteichoic acid (n=24), linked, unsubstituted -> 24 AMP + 24 Water + Isotetradecanoyllipoteichoic acid (n=24), linked, D-alanine substituted + 24 Diphosphate  (cytosol)
   Genes: Bacillus_wiedmannii_BAG6X1_1__.RAST.CDS.2371 or Bacillus_wiedmannii_BAG6X1_1__.RAST.CDS.840

54. Isopentadecanoyl-lipoteichoic acid synthesis n=24 unlinked D-alanine substituted
   24 D-alanine + 24 ATP + Isopentadecanoyllipoteichoic acid (n=24), linked, unsubstituted -> 24 AMP + 24 Water + Isopentadecanoyllipoteichoic acid (n=24), linked, D-alanine substituted + 24 Diphosphate  (cytosol)
   Genes: Bacillus_wiedmannii_BAG6X1_1__.RAST.CDS.2371 or Bacillus_wiedmannii_BAG6X1_1__.RAST.CDS.840

55. Isohexadecanoyl-lipoteichoic acid synthesis n=24 unlinked D-alanine substituted
   24 D-alanine + 24 ATP + Isohexadecanoyllipoteichoic acid (n=24), linked, unsubstituted -> 24 AMP + 24 Water + Isohexadecanoyllipoteichoic acid (n=24), linked, D-alanine substituted + 24 Diphosphate  (cytosol)
   Genes: Bacillus_wiedmannii_BAG6X1_1__.RAST.CDS.2371 or Bacillus_wiedmannii_BAG6X1_1__.RAST.CDS.840

56. Isoheptadecanoyl-lipoteichoic acid synthesis n=24 unlinked D-alanine substituted
   24 D-alanine + 24 ATP + Isoheptadecanoyllipoteichoic acid (n=24), linked, unsubstituted -> 24 AMP + 24 Water + Isoheptadecanoyllipoteichoic acid (n=24), linked, D-alanine substituted + 24 Diphosphate  (cytosol)
   Genes: Bacillus_wiedmannii_BAG6X1_1__.RAST.CDS.840 or Bacillus_wiedmannii_BAG6X1_1__.RAST.CDS.2371

57. myristoyl-lipoteichoic acid synthesis (n=24), linked, N-acetylglucosamine substituted, EC 2.7.8.-
   Myristoyllipoteichoic acid (n=24), linked, unsubstituted + 24 UDP-N-acetyl-alpha-D-glucosamine(2-) <-> 24 proton + Myristoyllipoteichoic acid (n=24), linked, N-acetyl-D-glucosamine + 24 UDP  (cytosol)
   Genes: Bacillus_wiedmannii_BAG6X1_1__.RAST.CDS.4928

58. palmitoyl-lipoteichoic acid synthesis (n=24), linked, N-acetylglucosamine substituted, EC 2.7.8.-
   Palmitoyllipoteichoic acid (n=24), linked, unsubstituted + 24 UDP-N-acetyl-alpha-D-glucosamine(2-) <-> 24 proton + Palmitoyllipoteichoic acid (n=24), linked, N-acetyl-D-glucosamine + 24 UDP  (cytosol)
   Genes: Bacillus_wiedmannii_BAG6X1_1__.RAST.CDS.4928

59. stearoyl-lipoteichoic acid synthesis (n=24), linked, N-acetylglucosamine substituted, EC 2.7.8.-
   Stearoyllipoteichoic acid (n=24), linked, unsubstituted + 24 UDP-N-acetyl-alpha-D-glucosamine(2-) <-> 24 proton + Stearoyllipoteichoic acid (n=24), linked, N-acetyl-D-glucosamine + 24 UDP  (cytosol)
   Genes: Bacillus_wiedmannii_BAG6X1_1__.RAST.CDS.4928

60. anteisopentadecanoyl-lipoteichoic acid synthesis (n=24), linked, N-acetylglucosamine substituted, EC 2.7.8.-
   Anteisopentadecanoyllipoteichoic acid (n=24), linked, unsubstituted + 24 UDP-N-acetyl-alpha-D-glucosamine(2-) <-> Anteisopentadecanoyllipoteichoic acid (n=24), linked, N-acetyl-D-glucosamine + 24 proton + 24 UDP  (cytosol)
   Genes: Bacillus_wiedmannii_BAG6X1_1__.RAST.CDS.4928

61. anteisoheptadecanoyl-lipoteichoic acid synthesis (n=24), linked, N-acetylglucosamine substituted, EC 2.7.8.-
   Anteisoheptadecanoyllipoteichoic acid (n=24), linked, unsubstituted + 24 UDP-N-acetyl-alpha-D-glucosamine(2-) <-> Anteisoheptadecanoyllipoteichoic acid (n=24), linked, N-acetyl-D-glucosamine + 24 proton + 24 UDP  (cytosol)
   Genes: Bacillus_wiedmannii_BAG6X1_1__.RAST.CDS.4928

62. isotetradecanoyl-lipoteichoic acid synthesis (n=24), linked, N-acetylglucosamine substituted, EC 2.7.8.-
   Isotetradecanoyllipoteichoic acid (n=24), linked, unsubstituted + 24 UDP-N-acetyl-alpha-D-glucosamine(2-) <-> 24 proton + Isotetradecanoyllipoteichoic acid (n=24), linked, N-acetyl-D-glucosamine + 24 UDP  (cytosol)
   Genes: Bacillus_wiedmannii_BAG6X1_1__.RAST.CDS.4928

63. isopentadecanoyl-lipoteichoic acid synthesis (n=24), linked, N-acetylglucosamine substituted, EC 2.7.8.-
   Isopentadecanoyllipoteichoic acid (n=24), linked, unsubstituted + 24 UDP-N-acetyl-alpha-D-glucosamine(2-) <-> 24 proton + Isopentadecanoyllipoteichoic acid (n=24), linked, N-acetyl-D-glucosamine + 24 UDP  (cytosol)
   Genes: Bacillus_wiedmannii_BAG6X1_1__.RAST.CDS.4928

64. isohexadecanoyl-lipoteichoic acid synthesis (n=24), linked, N-acetylglucosamine substituted, EC 2.7.8.-
   Isohexadecanoyllipoteichoic acid (n=24), linked, unsubstituted + 24 UDP-N-acetyl-alpha-D-glucosamine(2-) <-> 24 proton + Isohexadecanoyllipoteichoic acid (n=24), linked, N-acetyl-D-glucosamine + 24 UDP  (cytosol)
   Genes: Bacillus_wiedmannii_BAG6X1_1__.RAST.CDS.4928

65. isoheptadecanoyl-lipoteichoic acid synthesis (n=24), linked, N-acetylglucosamine substituted, EC 2.7.8.-
   Isoheptadecanoyllipoteichoic acid (n=24), linked, unsubstituted + 24 UDP-N-acetyl-alpha-D-glucosamine(2-) <-> 24 proton + Isoheptadecanoyllipoteichoic acid (n=24), linked, N-acetyl-D-glucosamine + 24 UDP  (cytosol)
   Genes: Bacillus_wiedmannii_BAG6X1_1__.RAST.CDS.4928

66. UDP-N-acetylenolpyruvoylglucosamine reductase, EC 1.1.1.158
   proton + Nicotinamide adenine dinucleotide phosphate - reduced + UDP-N-acetyl-3-O-(1-carboxyvinyl)-D-glucosamine -> Nicotinamide adenine dinucleotide phosphate + UDP-N-acetylmuramate  (cytosol)
   Genes: Bacillus_wiedmannii_BAG6X1_1__.RAST.CDS.4816 or Bacillus_wiedmannii_BAG6X1_1__.RAST.CDS.3608 or Bacillus_wiedmannii_BAG6X1_1__.RAST.CDS.1114

67. UDP-N-acetylmuramoyl-L-alanine synthetase, EC 6.3.2.8
   L-alanine + ATP + UDP-N-acetylmuramate -> ADP + proton + hydrogenphosphate + UDP-N-acetylmuramoyl-L-alanine  (cytosol)
   Genes: Bacillus_wiedmannii_BAG6X1_1__.RAST.CDS.4414

68. UDP-N-acetylmuramoyl-L-alanyl-D-glutamate synthetase, EC 6.3.2.9
   ATP + D-Glutamate + UDP-N-acetylmuramoyl-L-alanine -> ADP + proton + hydrogenphosphate + UDP-N-acetylmuramoyl-L-alanyl-D-glutamate  (cytosol)
   Genes: Bacillus_wiedmannii_BAG6X1_1__.RAST.CDS.3611

69. UDP-N-acetylmuramoyl-L-alanyl-D-glutamyl-meso-2,6-diaminopimelate synthetase, EC 6.3.2.13
   meso-2,6-Diaminoheptanedioate + ATP + UDP-N-acetylmuramoyl-L-alanyl-D-glutamate -> ADP + proton + hydrogenphosphate + UDP-N-acetylmuramoyl-L-alanyl-D-gamma-glutamyl-meso-2,6-diaminopimelate  (cytosol)
   Genes: Bacillus_wiedmannii_BAG6X1_1__.RAST.CDS.3613 or Bacillus_wiedmannii_BAG6X1_1__.RAST.CDS.2113 or Bacillus_wiedmannii_BAG6X1_1__.RAST.CDS.2114 or Bacillus_wiedmannii_BAG6X1_1__.RAST.CDS.2115

70. UDP-N-acetylmuramoyl-L-alanyl-D-glutamyl-meso-2,6-diaminopimeloyl-D-alanyl-D-alanine synthetase, EC 6.3.2.15
   D-Alanyl-D-alanine + ATP + UDP-N-acetylmuramoyl-L-alanyl-D-gamma-glutamyl-meso-2,6-diaminopimelate -> ADP + proton + hydrogenphosphate + UDP-N-acetylmuramoyl-L-alanyl-D-glutamyl-meso-2,6-diaminopimeloyl-D-alanyl-D-alanine  (cytosol)

71. Undecaprenyl diphosphate synthase, EC 2.5.1.31
   Farnesyl diphosphate + 8 Isopentenyl diphosphate -> 8 Diphosphate + Undecaprenyl diphosphate  (cytosol)
   Genes: Bacillus_wiedmannii_BAG6X1_1__.RAST.CDS.3521

72. URFGTT, EC 2.1.1.-
   2-Octaprenyl-6-methoxy-1,4-benzoquinone + S-Adenosyl-L-methionine -> 2-Octaprenyl-3-methyl-6-methoxy-1,4-benzoquinone + S-Adenosyl-L-homocysteine + proton  (cytosol)
   Genes: 1053194.3.1571_13.peg or 1053194.3.978_13.peg

Subsystem: Cell wall biosynthesis